BiGGr 562_58215: Cell Envelope Biosynthesis
Organism: Escherichia coli (genome 562.58215)
54 reactions and 37 genes.
The model file names no subsystems; reactions are grouped by the subsystem or pathway that their identifiers have in BiGG, VMH, KEGG or MetaCyc, so a group may be only a fragment of its pathway.

reaction | equation | compartment | EC | gene rule | PMID
phosphoglucosamine mutase | alpha-D-glucosamine 1-phosphate(1-) <=> alpha-D-glucosamine 6-phosphate(1-) | cytosol | 5.4.2.10 | MILNIBAC_03356 | -
glutamate racemase | D-glutamate(1-) <=> L-glutamate(1-) | cytosol | 5.1.1.3 | MILNIBAC_02547 | -
glucosamine-1-phosphate N-acetyltransferase | acetyl-CoA(4-) + alpha-D-glucosamine 1-phosphate(1-) => N-acetyl-alpha-D-glucosamine 1-phosphate(2-) + coenzyme A(4-) + hydron | cytosol | 2.3.1.157, 2.3.1.4 | MILNIBAC_02793 | -
UDP-N-acetylglucosamine diphosphorylase | N-acetyl-alpha-D-glucosamine 1-phosphate(2-) + hydron + UTP(4-) => diphosphate(3-) + UDP-N-acetyl-alpha-D-glucosamine(2-) | cytosol | 2.7.7.23 | MILNIBAC_02793 | -
UDP-N-acetylglucosamine 2-epimerase | UDP-N-acetyl-alpha-D-glucosamine(2-) <=> UDP-N-acetyl-alpha-D-mannosamine(2-) | cytosol | 5.1.3.14 | MILNIBAC_02741 | -
UDP-N-acetyl-D-mannosamine oxidoreductase | H2O + 2 NAD(1-) + UDP-N-acetyl-alpha-D-mannosamine(2-) => 3 hydron + 2 NADH(2-) + UDP-N-acetyl-alpha-D-mannosaminouronate(3-) | cytosol | 1.1.1.336 | MILNIBAC_02740 | -
GDP-4-oxo-L-fucose reductase | GDP-4-dehydro-6-deoxy-alpha-D-mannose(2-) + hydron + NADPH(4-) => GDP-beta-L-fucose(2-) + NADP(3-) | cytosol | 1.1.1.271 | MILNIBAC_00067 | -
glucose-1-phosphate thymidylyltransferase | dTTP(4-) + D-glucopyranose 1-phosphate(2-) + hydron => dTDP-alpha-D-glucose(2-) + diphosphate(3-) | cytosol | 2.7.7.24 | MILNIBAC_02738 | -
dTDPglucose 4,6-dehydratase | dTDP-alpha-D-glucose(2-) => dTDP-4-dehydro-6-deoxy-alpha-D-glucose(2-) + H2O | cytosol | 4.2.1.46 | MILNIBAC_02739 | -
dTDP-4-dehydrorhamnose 3,5-epimerase | dTDP-4-dehydro-6-deoxy-alpha-D-glucose(2-) => dTDP-4-dehydro-beta-L-rhamnose(2-) | cytosol | 5.1.3.13 | GAP | -
dTDP-4-dehydrorhamnose reductase | dTDP-4-dehydro-beta-L-rhamnose(2-) + hydron + NADPH(4-) => dTDP-6-deoxy-beta-L-mannose(2-) + NADP(3-) | cytosol | 1.1.1.133 | GAP | -
UDP-N-acetylenolpyruvoylglucosamine reductase | hydron + NADPH(4-) + UDP-N-acetyl-3-O-(1-carboxylatovinyl)-alpha-D-glucosamine(3-) => NADP(3-) + UDP-N-acetyl-alpha-D-muramate(3-) | cytosol | 1.3.1.98 | MILNIBAC_02542 | -
UDP-N-acetylmuramoyl-L-alanine synthetase | L-alanine + ATP(4-) + UDP-N-acetyl-alpha-D-muramate(3-) => ADP(3-) + hydron + phosphate + UDP-N-acetylmuramoyl-L-alaninate(3-) | cytosol | 6.3.2.8 | MILNIBAC_02049 | -
D-alanine-D-alanine ligase (reversible) | 2 D-alanine + ATP(4-) <=> ADP(3-) + D-alanyl-D-alanine zwitterion + hydron + phosphate | cytosol | 6.3.2.4 | MILNIBAC_01782 or MILNIBAC_02048 | -
UDP-N-acetylmuramoyl-L-alanyl-D-glutamyl-meso-2,6-diaminopimeloyl-D-alanyl-D-alanine synthetase | D-alanyl-D-alanine zwitterion + ATP(4-) + UDP-N-acetyl-alpha-D-muramoyl-L-alanyl-D-gamma-glutamyl-meso-2,6-diaminoheptanedioate(4-) => ADP(3-) + hydron + phosphate + UDP-N-acetylmuramoyl-L-alanyl-gamma-D-glutamyl-meso-2,6-diaminopimeloyl-D-alanyl-D-alaninate(4-) | cytosol | 6.3.2.10 | MILNIBAC_02054 | -
UTP-glucose-1-phosphate uridylyltransferase (irreversible) | D-glucopyranose 1-phosphate(2-) + hydron + UTP(4-) => diphosphate(3-) + UDP-alpha-D-glucose(2-) | cytosol | 2.7.7.64, 2.7.7.9 | MILNIBAC_00077 | -
UDPglucose 6-dehydrogenase | H2O + 2 NAD(1-) + UDP-alpha-D-glucose(2-) => 3 hydron + 2 NADH(2-) + UDP-alpha-D-glucuronate(3-) | cytosol | 1.1.1.22 | MILNIBAC_00087 | -
mannose-1-phosphate guanylyltransferase (GDP) | GDP(3-) + hydron + alpha-D-mannose 1-phosphate(2-) => GDP-alpha-D-mannose(2-) + phosphate | cytosol | 2.7.7.22 | MILNIBAC_00070 | -
GDP-mannose mannosyl hydrolase | GDP-alpha-D-mannose(2-) + H2O => GDP(3-) + hydron + D-mannopyranose | cytosol | - | MILNIBAC_00068 | -
GDP-mannose phyrophosphatase | GDP-alpha-D-mannose(2-) + H2O => guanosine 5'-monophosphate(2-) + 2 hydron + alpha-D-mannose 1-phosphate(2-) | cytosol | 3.6.1.-, 3.6.1.21 | MILNIBAC_04073 | -
undecaprenyl-phosphate glucose phosphotransferase | ditrans,polycis-undecaprenyl phosphate(2-) + UDP-alpha-D-glucose(2-) <=> alpha-D-glucosyl ditrans,polycis-undecaprenyl diphosphate(2-) + uridine 5'-monophosphate(2-) | cytosol | - | MILNIBAC_00072 | -
phospho-N-acetylmuramoyl-pentapeptide-transferase (meso-2,6-diaminopimelate) | ditrans,polycis-undecaprenyl phosphate(2-) + UDP-N-acetylmuramoyl-L-alanyl-gamma-D-glutamyl-meso-2,6-diaminopimeloyl-D-alanyl-D-alaninate(4-) => undecaprenyldiphospho-N-acetylmuramoyl-L-alanyl-D-gamma-glutamyl-meso-2,6-diaminopimeloyl-D-alanyl-D-alanine(4-) + uridine 5'-monophosphate(2-) | cytosol | 2.7.8.13 | MILNIBAC_02053 | -
UDP-N-acetylglucosamine-N-acetylmuramyl-(pentapeptide)pyrophosphoryl-undecaprenol N-acetylglucosamine transferase | UDP-N-acetyl-alpha-D-glucosamine(2-) + undecaprenyldiphospho-N-acetylmuramoyl-L-alanyl-D-gamma-glutamyl-meso-2,6-diaminopimeloyl-D-alanyl-D-alanine(4-) => hydron + undecaprenyldiphospho-N-acetyl-(N-acetylglucosaminyl)muramoyl-L-alanyl-D-gamma-glutamyl-meso-2,6-diaminopimeloyl-D-alanyl-D-alanine(4-) + UDP(3-) | cytosol | 2.4.1.227 | MILNIBAC_02050 | -
UDP-N-acetylmuramoyl-L-alanyl-D-glutamate synthetase | ATP(4-) + D-glutamate(1-) + UDP-N-acetylmuramoyl-L-alaninate(3-) => ADP(3-) + hydron + phosphate + UDP-N-acetyl-alpha-D-muramoyl-L-alanyl-D-glutamate(4-) | cytosol | 6.3.2.9 | MILNIBAC_02052 | -
UDP-N-acetylmuramoyl-L-alanyl-D-glutamyl-meso-2,6-diaminopimelate synthetase | meso-2,6-diaminopimelic acid dizwitterion + ATP(4-) + UDP-N-acetyl-alpha-D-muramoyl-L-alanyl-D-glutamate(4-) => ADP(3-) + hydron + phosphate + UDP-N-acetyl-alpha-D-muramoyl-L-alanyl-D-gamma-glutamyl-meso-2,6-diaminoheptanedioate(4-) | cytosol | 6.3.2.13 | MILNIBAC_02055 | -
UDP-N-acetyl-D-mannosaminuronic acid transferase | UDP-N-acetyl-alpha-D-mannosaminouronate(3-) + N-acetyl-alpha-D-glucosaminyl-1-diphospho-ditrans,polycis-undecaprenol(2-) => hydron + UDP(3-) + beta-D-ManNAcA-(1->4)-alpha-D-GlcNAc-1-diphospho-ditrans,polycis-undecaprenol(3-) | cytosol | 2.4.1.180 | MILNIBAC_02732 | -
UDP-N-acetylglucosamine:undecaprenylphosphate N-acetylglucosamine -1-phosphate transferase | UDP-N-acetyl-alpha-D-glucosamine(2-) + ditrans,polycis-undecaprenyl phosphate(2-) => uridine 5'-monophosphate(2-) + N-acetyl-alpha-D-glucosaminyl-1-diphospho-ditrans,polycis-undecaprenol(2-) | cytosol | - | MILNIBAC_02743 | -
fatty-acid-CoA ligase (hexadecanoate transport via vectoral Co-A coupling) | ATP(4-) [cytosol] + coenzyme A(4-) [cytosol] + hydron [periplasm] + hexadecanoate [periplasm] => adenosine 5'-monophosphate(2-) [cytosol] + hydron [cytosol] + palmitoyl-CoA(4-) [cytosol] + diphosphate(3-) [cytosol] | several | - | MILNIBAC_00439 or MILNIBAC_00333 | -
fatty-acid-CoA thioesterase (hexadecanoate) | H2O + palmitoyl-CoA(4-) => coenzyme A(4-) + hydron + hexadecanoate | cytosol | 3.1.2.2, 3.1.2.22 | MILNIBAC_01710 | -
fatty-acid-CoA ligase (octadecanoate transport via vectoral Co-A coupling) | ATP(4-) [cytosol] + coenzyme A(4-) [cytosol] + hydron [periplasm] + octadecanoate [periplasm] => adenosine 5'-monophosphate(2-) [cytosol] + hydron [cytosol] + diphosphate(3-) [cytosol] + stearoyl-CoA(4-) [cytosol] | several | - | MILNIBAC_00439 or MILNIBAC_00333 | -
fatty-acid-CoA thioesterase (octadecanoate) | H2O + stearoyl-CoA(4-) => coenzyme A(4-) + hydron + octadecanoate | cytosol | 3.1.2.2 | MILNIBAC_01710 | -
fatty-acid-CoA ligase (octanoate transport via vectoral Co-A coupling) | ATP(4-) [cytosol] + coenzyme A(4-) [cytosol] + hydron [periplasm] + octanoate [periplasm] => adenosine 5'-monophosphate(2-) [cytosol] + hydron [cytosol] + octanoyl-CoA(4-) [cytosol] + diphosphate(3-) [cytosol] | several | - | MILNIBAC_00333 or MILNIBAC_00439 | -
fatty-acid-CoA thioesterase (octanoate) | H2O + octanoyl-CoA(4-) => coenzyme A(4-) + hydron + octanoate | cytosol | - | MILNIBAC_01710 | -
fatty-acid-CoA ligase (hexanoate transport via vectoral Co-A coupling) | ATP(4-) [cytosol] + coenzyme A(4-) [cytosol] + hydron [periplasm] + hexanoate [periplasm] => adenosine 5'-monophosphate(2-) [cytosol] + hydron [cytosol] + hexanoyl-CoA(4-) [cytosol] + diphosphate(3-) [cytosol] | several | - | MILNIBAC_00333 or MILNIBAC_00439 | -
fatty-acid-CoA thioesterase (hexanoate) | H2O + hexanoyl-CoA(4-) => coenzyme A(4-) + hydron + hexanoate | cytosol | - | MILNIBAC_01710 | -
fatty-acid-CoA ligase (decanoate transport via vectoral Co-A coupling) | ATP(4-) [cytosol] + coenzyme A(4-) [cytosol] + decanoate [periplasm] + hydron [periplasm] => adenosine 5'-monophosphate(2-) [cytosol] + decanoyl-CoA(4-) [cytosol] + hydron [cytosol] + diphosphate(3-) [cytosol] | several | - | MILNIBAC_00333 or MILNIBAC_00439 | -
fatty-acid-CoA thioesterase (decanoate) | decanoyl-CoA(4-) + H2O => coenzyme A(4-) + decanoate + hydron | cytosol | 3.1.2.2 | MILNIBAC_01710 | -
fatty-acid-CoA ligase (dodecanoate transport via vectoral Co-A coupling) | ATP(4-) [cytosol] + coenzyme A(4-) [cytosol] + dodecanoate [periplasm] + hydron [periplasm] => adenosine 5'-monophosphate(2-) [cytosol] + lauroyl-CoA(4-) [cytosol] + hydron [cytosol] + diphosphate(3-) [cytosol] | several | - | MILNIBAC_00439 or MILNIBAC_00333 | -
fatty-acid-CoA thioesterase (dodecanoate) | lauroyl-CoA(4-) + H2O => coenzyme A(4-) + dodecanoate + hydron | cytosol | 3.1.2.2 | MILNIBAC_01710 | -
fatty-acid-CoA ligase (tetradecanoate transport via vectoral Co-A coupling) | ATP(4-) [cytosol] + coenzyme A(4-) [cytosol] + hydron [periplasm] + tetradecanoate [periplasm] => adenosine 5'-monophosphate(2-) [cytosol] + hydron [cytosol] + diphosphate(3-) [cytosol] + myristoyl-CoA(4-) [cytosol] | several | - | MILNIBAC_00439 or MILNIBAC_00333 | -
fatty-acid-CoA thioesterase (tetradecanoate) | H2O + myristoyl-CoA(4-) => coenzyme A(4-) + hydron + tetradecanoate | cytosol | 3.1.2.2 | MILNIBAC_01710 | -
fatty-acid-CoA ligase (octadecenoate transport via vectoral Co-A coupling) | ATP(4-) [cytosol] + coenzyme A(4-) [cytosol] + hydron [periplasm] + oleate [periplasm] => adenosine 5'-monophosphate(2-) [cytosol] + hydron [cytosol] + oleoyl-CoA(4-) [cytosol] + diphosphate(3-) [cytosol] | several | - | MILNIBAC_00333 or MILNIBAC_00439 | -
fatty-acid-CoA thioesterase (octadecenoate) | H2O + oleoyl-CoA(4-) => coenzyme A(4-) + hydron + oleate | cytosol | - | MILNIBAC_01710 | -
fatty-acid-CoA ligase (tetradecenoate transport via vectoral Co-A coupling) | ATP(4-) [cytosol] + coenzyme A(4-) [cytosol] + hydron [periplasm] + myristoleate [periplasm] => adenosine 5'-monophosphate(2-) [cytosol] + hydron [cytosol] + diphosphate(3-) [cytosol] + (9Z)-myristoleoyl-CoA(4-) [cytosol] | several | - | MILNIBAC_00439 or MILNIBAC_00333 | -
fatty-acid-CoA thioesterase (tetradecenoate) | H2O + (9Z)-myristoleoyl-CoA(4-) => coenzyme A(4-) + hydron + myristoleate | cytosol | - | MILNIBAC_01710 | -
fatty-acid-CoA ligase (hexadecenoate transport via vectoral Co-A coupling) | ATP(4-) [cytosol] + coenzyme A(4-) [cytosol] + hydron [periplasm] + palmitoleate [periplasm] => adenosine 5'-monophosphate(2-) [cytosol] + hydron [cytosol] + palmitoleoyl-CoA(4-) [cytosol] + diphosphate(3-) [cytosol] | several | - | MILNIBAC_00333 or MILNIBAC_00439 | -
fatty-acid-CoA thioesterase (hexadecenoate) | H2O + palmitoleoyl-CoA(4-) => coenzyme A(4-) + hydron + palmitoleate | cytosol | - | MILNIBAC_01710 | -
glutamine-fructose-6-phosphate transaminase | beta-D-fructofuranose 6-phosphate(2-) + L-glutamine => alpha-D-glucosamine 6-phosphate(1-) + L-glutamate(1-) | cytosol | 2.6.1.16 | MILNIBAC_02794 | -
Ethanolamine ammonia-lyase | ethanolaminium(1+) => acetaldehyde + ammonium | cytosol | 4.3.1.7 | MILNIBAC_04090 and MILNIBAC_04091 | -
myo-inositol 1-phosphatase | H2O + 1D-myo-inositol 1-phosphate(2-) => myo-inositol + phosphate | cytosol | 3.1.3.25 | MILNIBAC_04000 | -
undecaprenyl-diphosphatase | H2O + ditrans,polycis-undecaprenyl diphosphate(3-) => hydron + phosphate + ditrans,polycis-undecaprenyl phosphate(2-) | cytosol | - | MILNIBAC_01349 or MILNIBAC_00873 or MILNIBAC_03475 | -
undecaprenyl-diphosphatase (periplasm) | H2O + ditrans,polycis-undecaprenyl diphosphate(3-) => hydron + phosphate + ditrans,polycis-undecaprenyl phosphate(2-) | periplasm | - | MILNIBAC_00873 or MILNIBAC_03475 or MILNIBAC_01349 | -
5-keto-4-deoxyuronate isomerase | 5-dehydro-4-deoxy-D-glucuronate => 3-deoxy-D-glycero-hexo-2,5-diulosonate | cytosol | - | MILNIBAC_03710 | -
UDPgalactopyranose mutase | UDP-alpha-D-galactose(2-) => UDP-alpha-D-galactofuranose(2-) | cytosol | 5.4.99.9 | GAP | -